One subsystem of Enterobacter-Hormaechei (paromita98/RECONSTRUCTION-OF-GENOME-SCALE-METABOLIC-MODEL), a genome-scale metabolic model of Enterobacter hormaechei: 14 reactions and 1 gene.

1. glycosyl hydrolase family 35 protein, EC 3.2.1.23
   H2O + Lactose-6-phosphate -> Phosphate + LACT  (cytosol)
   Genes: NZ_CP035385_1_1061809_1064862

2. Lactose galactohydrolase, EC 3.2.1.23
   H2O + LACT -> D-Glucose + Galactose  (cytosol)
   Genes: NZ_CP035385_1_1061809_1064862

3. Lactose galactohydrolase, EC 3.2.1.23
   H2O + LACT -> Galactose + ALPHA-D-GLUCOSE  (cytosol)
   Genes: NZ_CP035385_1_1061809_1064862

4. beta-D-Galactosyl-1,4-beta-D-glucosylceramide galactohydrolase, EC 3.2.1.23
   H2O + LacCer -> Glucocerebroside + beta D-Galactose  (cytosol)
   Genes: NZ_CP035385_1_1061809_1064862

5. 3-Ketolactose galactohydrolase, EC 3.2.1.23
   H2O + 3-Ketolactose -> beta-D-Glucose + 3-Keto-beta-D-galactose  (cytosol)
   Genes: NZ_CP035385_1_1061809_1064862

6. Gal-beta1->3GalNAc-beta1->4Gal-beta1->4Glc-beta1->1'Cer galactohydrolase, EC 3.2.1.23
   H2O + GA1 -> Galactose + GA2  (cytosol)
   Genes: NZ_CP035385_1_1061809_1064862

7. glycosyl hydrolase family 35 protein, EC 3.2.1.23
   H2O + GM1 <-> Galactose + GM2  (cytosol)
   Genes: NZ_CP035385_1_1061809_1064862

8. beta-D-Galactosyl-1,4-beta-D-glucosylceramide galactohydrolase, EC 3.2.1.23
   H2O + LacCer -> Galactose + Glucocerebroside  (cytosol)
   Genes: NZ_CP035385_1_1061809_1064862

9. D-Galactosyl-N-acetyl-D-galactosaminyl-(N-acetylneuraminyl)-D- galactosyl-D-glucosylceramide galactohydrolase, EC 3.2.1.23
   H2O + GM1 -> Galactose + GM2  (cytosol)
   Genes: NZ_CP035385_1_1061809_1064862

10. R06099, EC 3.2.1.23
   H2O + LacCer -> Glucocerebroside + alpha-D-Galactose  (cytosol)
   Genes: NZ_CP035385_1_1061809_1064862

11. D-Galactosyl-N-acetyl-D-galactosaminyl-(N-acetylneuraminyl)-D- galactosyl-D-glucosylceramide galactohydrolase, EC 3.2.1.23
   H2O + GM1 -> beta D-Galactose + GM2  (cytosol)
   Genes: NZ_CP035385_1_1061809_1064862

12. D-Galactosyl-N-acetyl-D-galactosaminyl-(N-acetylneuraminyl)-D- galactosyl-D-glucosylceramide galactohydrolase, EC 3.2.1.23
   H2O + GM1 -> GM2 + alpha-D-Galactose  (cytosol)
   Genes: NZ_CP035385_1_1061809_1064862

13. Gal-beta1->3GalNAc-beta1->4Gal-beta1->4Glc-beta1->1'Cer galactohydrolase, EC 3.2.1.23
   H2O + GA1 -> beta D-Galactose + GA2  (cytosol)
   Genes: NZ_CP035385_1_1061809_1064862

14. Gal-beta1->3GalNAc-beta1->4Gal-beta1->4Glc-beta1->1'Cer galactohydrolase, EC 3.2.1.23
   H2O + GA1 -> GA2 + alpha-D-Galactose  (cytosol)
   Genes: NZ_CP035385_1_1061809_1064862

Subsystem: xyloglucan degradation II (exoglucanase)